# Biosynthesis of cofactors - Bos javanicus (banteng)
KEGG pathway bjv01240
Organism: Bos javanicus (banteng) (Eukaryotes > Animals > Mammals > Artiodactyla)
Projected from a reference pathway through KEGG orthologs, so not all of it need apply to this organism.
Only part of this genome's gene assignments is listed here.
Class: Pathway map

Ubiquinone biosynthesis, eukaryotes, 4-hydroxybenzoate + polyprenyl-PP => ubiquinone (module M00128, complete in this genome)
1. 4-Hydroxybenzoate + all-trans-Polyprenyl diphosphate => 4-Hydroxy-3-polyprenylbenzoate. all-trans-Polyprenyl diphosphate + 4-Hydroxybenzoate <=> 4-Hydroxy-3-polyprenylbenzoate + Diphosphate (R05000, EC 2.5.1.39). Catalysed by 4-hydroxybenzoate polyprenyltransferase: COQ2 (133249793).
2. 4-Hydroxy-3-polyprenylbenzoate => 3,4-Dihydroxy-5-polyprenylbenzoate. Reaction R08770.
3. 3,4-Dihydroxy-5-polyprenylbenzoate => 3-Methoxy-4-hydroxy-5-polyprenylbenzoate. 3,4-Dihydroxy-5-polyprenylbenzoate + S-Adenosyl-L-methionine <=> 3-Methoxy-4-hydroxy-5-polyprenylbenzoate + S-Adenosyl-L-homocysteine (R08771, EC 2.1.1.114). Catalysed by polyprenyldihydroxybenzoate methyltransferase / 3-demethylubiquinol 3-O-methyltransferase: COQ3 (133253924).
4. 3-Methoxy-4-hydroxy-5-polyprenylbenzoate => 2-Polyprenyl-6-methoxyphenol. 3-Methoxy-4-hydroxy-5-polyprenylbenzoate <=> 2-Polyprenyl-6-methoxyphenol + CO2 (R08772, EC 4.1.1.130). Catalysed by 4-hydroxy-3-methoxy-5-polyprenylbenzoate decarboxylase: COQ4 (133257587).
5. 2-Polyprenyl-6-methoxyphenol => 2-Methoxy-6-all-trans-polyprenyl-1,4-benzoquinol. Reaction R13426.
6. 2-Methoxy-6-all-trans-polyprenyl-1,4-benzoquinol => 5-Methoxy-2-methyl-3-(all-trans-polyprenyl)benzene-1,4-diol. Reaction R09737.
7. 5-Methoxy-2-methyl-3-(all-trans-polyprenyl)benzene-1,4-diol => 2-Polyprenyl-3-methyl-6-methoxy-1,4-benzoquinone. Reaction R13456.
8. 2-Polyprenyl-3-methyl-6-methoxy-1,4-benzoquinone => 2-Polyprenyl-3-methyl-5-hydroxy-6-methoxy-1,4-benzoquinone. 2-Polyprenyl-3-methyl-6-methoxy-1,4-benzoquinone + NADH + Oxygen <=> 2-Polyprenyl-3-methyl-5-hydroxy-6-methoxy-1,4-benzoquinone + NAD+ + H2O (R13408, EC 1.14.13.253). Catalysed by 3-demethoxyubiquinone 3-hydroxylase (NADH): COQ7 (133238325).
9. 2-Polyprenyl-3-methyl-5-hydroxy-6-methoxy-1,4-benzoquinone => Ubiquinone. 2-Polyprenyl-3-methyl-5-hydroxy-6-methoxy-1,4-benzoquinone + S-Adenosyl-L-methionine <=> Ubiquinone + S-Adenosyl-L-homocysteine (R08781, EC 2.1.1.64). Catalysed by polyprenyldihydroxybenzoate methyltransferase / 3-demethylubiquinol 3-O-methyltransferase: COQ3.

Adenine ribonucleotide biosynthesis, IMP => ADP,ATP (module M00049, complete in this genome)
1. IMP => N6-(1,2-Dicarboxyethyl)-AMP. GTP + IMP + L-Aspartate <=> GDP + Orthophosphate + N6-(1,2-Dicarboxyethyl)-AMP (R01135, EC 6.3.4.4). Catalysed by adenylosuccinate synthase: ADSS2 (133227683), ADSS1 (133234665).
2. N6-(1,2-Dicarboxyethyl)-AMP => AMP. N6-(1,2-Dicarboxyethyl)-AMP <=> Fumarate + AMP (R01083, EC 4.3.2.2). Catalysed by adenylosuccinate lyase: ADSL (133248423).
3. AMP => ADP. ATP + AMP <=> 2 ADP (R00127, EC 2.7.4.3). Catalysed by adenylate kinase: AK6 (133233497). Alternatively: Nucleoside triphosphate + AMP <=> NDP + ADP (R00333, EC 2.7.4.10). Catalysed by nucleoside-triphosphate--adenylate kinase: AK3 (133252635).
4. ADP => ATP. ATP + NDP <=> ADP + Nucleoside triphosphate (R00331, EC 2.7.4.6). Catalysed by nucleoside-diphosphate kinase: NME7 (133227711), NME2 (133232206), NME1 (133232207), NME6 (133235430), NME4 (133238027), NME3 (133238091).

Pyrimidine ribonucleotide biosynthesis, UMP => UDP/UTP,CDP/CTP (module M00052, complete in this genome)
1. UMP <=> UDP. ATP + UMP <=> ADP + UDP (R00158, EC 2.7.4.14). Catalysed by UMP-CMP kinase: CMPK1 (133244631).
2. UDP <=> UTP. ATP + UDP <=> ADP + UTP (R00156, EC 2.7.4.6). Catalysed by nucleoside-diphosphate kinase: NME7, NME2, NME1, NME6, NME4, NME3.
3. UTP => CTP. ATP + UTP + Ammonia <=> ADP + Orthophosphate + CTP (R00571, EC 6.3.4.2). Catalysed by CTP synthase: CTPS2 (133242079), CTPS1 (133244752). Alternatively: ATP + UTP + L-Glutamine + H2O <=> ADP + Orthophosphate + CTP + L-Glutamate (R00573, EC 6.3.4.2). Catalysed by CTP synthase: CTPS2, CTPS1.
4. CTP <=> CDP. ATP + CDP <=> ADP + CTP (R00570, EC 2.7.4.6). Catalysed by nucleoside-diphosphate kinase: NME7, NME2, NME1, NME6, NME4, NME3.

Glutathione biosynthesis, glutamate => glutathione (module M00118, complete in this genome)
1. L-Glutamate => gamma-L-Glutamyl-L-cysteine. ATP + L-Glutamate + L-Cysteine <=> ADP + Orthophosphate + gamma-L-Glutamyl-L-cysteine (R00894, EC 6.3.2.2). Catalysed by glutamate---cysteine ligase catalytic subunit: GCLC (133236059); glutamate---cysteine ligase regulatory subunit: GCLM (133244264).
2. gamma-L-Glutamyl-L-cysteine => Glutathione. ATP + gamma-L-Glutamyl-L-cysteine + Glycine <=> ADP + Orthophosphate + Glutathione (R00497, EC 6.3.2.3). Catalysed by glutathione synthase: GSS (133259638).

Ascorbate biosynthesis, animals, glucose-1P => ascorbate (module M00129, partly present)
1. D-Glucose 1-phosphate => UDP-glucose. Reaction R00289.
2. UDP-glucose => UDP-glucuronate. UDP-glucose + H2O + 2 NAD+ <=> UDP-glucuronate + 2 NADH + 2 H+ (R00286, EC 1.1.1.22). Catalysed by UDPglucose 6-dehydrogenase: UGDH (133249466).
3. UDP-glucuronate => beta-D-Glucuronoside. UDP-glucuronate + ROH <=> UDP + beta-D-Glucuronoside (R01383, EC 2.4.1.17). Catalysed by glucuronosyltransferase: 133249635.
4. beta-D-Glucuronoside => D-Glucuronate. H2O + beta-D-Glucuronoside <=> D-Glucuronate + Alcohol (R01478, EC 3.2.1.31). Catalysed by beta-glucuronidase: GUSB (133238557).
5. D-Glucuronate => L-Gulonate. L-Gulonate + NADP+ <=> D-Glucuronate + NADPH + H+ (R01481, EC 1.1.1.2). Catalysed by alcohol dehydrogenase (NADP+): AKR1A1 (133245149).
6. L-Gulonate => L-Gulono-1,4-lactone. L-Gulono-1,4-lactone + H2O <=> L-Gulonate (R02933, EC 3.1.1.17). Catalysed by gluconolactonase: RGN (133243245).
7. L-Gulono-1,4-lactone => Ascorbate. L-Gulono-1,4-lactone + Oxygen <=> L-xylo-Hexulonolactone + Hydrogen peroxide (R03184, EC 1.1.3.8). Catalysed by L-gulonolactone oxidase: 133252910. Then: Ascorbate <=> L-xylo-Hexulonolactone (R00647). Non-enzymatic. Alternatively: L-Gulono-1,4-lactone + Oxygen <=> Ascorbate + Hydrogen peroxide (R10053, EC 1.1.3.8). Catalysed by L-gulonolactone oxidase: 133252910.

Heme biosynthesis, plants and bacteria, glutamate => heme (module M00121, partly present)
1. L-Glutamate => L-Glutamyl-tRNA(Glu). tRNA(Glu) + L-Glutamate + ATP <=> L-Glutamyl-tRNA(Glu) + Diphosphate + AMP (R05578, EC 6.1.1.17). Catalysed by glutamyl-tRNA synthetase: EARS2 (133238390); bifunctional glutamyl/prolyl-tRNA synthetase: EPRS1 (133227593).
2. L-Glutamyl-tRNA(Glu) => (S)-4-Amino-5-oxopentanoate. Reaction R04109.
3. (S)-4-Amino-5-oxopentanoate => 5-Aminolevulinate. Reaction R02272.
4. 5-Aminolevulinate => Porphobilinogen. 2 5-Aminolevulinate <=> Porphobilinogen + 2 H2O (R00036, EC 4.2.1.24). Catalysed by porphobilinogen synthase: ALAD (133253187).
5. Porphobilinogen => Hydroxymethylbilane. 4 Porphobilinogen + H2O <=> Hydroxymethylbilane + 4 Ammonia (R00084, EC 2.5.1.61). Catalysed by hydroxymethylbilane synthase: HMBS (133261837).
6. Hydroxymethylbilane => Uroporphyrinogen III. Reaction R03165.
7. Uroporphyrinogen III => Coproporphyrinogen III. Uroporphyrinogen III <=> Coproporphyrinogen III + 4 CO2 (R03197, EC 4.1.1.37). Catalysed by uroporphyrinogen decarboxylase: UROD (133245148).
8. Coproporphyrinogen III => Protoporphyrinogen IX. Coproporphyrinogen III + Oxygen <=> Protoporphyrinogen IX + 2 CO2 + 2 H2O (R03220, EC 1.3.3.3). Catalysed by coproporphyrinogen III oxidase: CPOX (133260569).
9. Protoporphyrinogen IX => Protoporphyrin. Reaction R03222 or R09489 or R12605.
10. Protoporphyrin => Heme. Reaction R00310.

Molybdenum cofactor biosynthesis, GTP => molybdenum cofactor (module M00880, partly present)
1. GTP => (8S)-3',8-Cyclo-7,8-dihydroguanosine 5'-triphosphate. Reaction R09394.
2. (8S)-3',8-Cyclo-7,8-dihydroguanosine 5'-triphosphate => Precursor Z. Reaction R11372.
3. Precursor Z => Molybdopterin. Precursor Z + 2 Thiocarboxy-[sulfur-carrier protein] <=> Molybdopterin + 2 Sulfur-carrier protein (R09395, EC 2.8.1.12). Catalysed by molybdopterin synthase catalytic subunit: MOCS2 (133233604).
4. Molybdopterin => Adenylated molybdopterin. ATP + Molybdopterin <=> Diphosphate + Adenylated molybdopterin (R09726, EC 2.7.7.75). Catalysed by gephyrin: GPHN (133254848).
5. Adenylated molybdopterin => Molybdoenzyme molybdenum cofactor. Adenylated molybdopterin + Molybdate <=> Molybdoenzyme molybdenum cofactor + AMP + H2O (R09735, EC 2.10.1.1). Catalysed by gephyrin: GPHN.

Further reactions
  Malonyl-[acp] methyl ester => 3-Ketoglutaryl-[acp] methyl ester. Malonyl-[acp] methyl ester + Malonyl-[acyl-carrier protein] <=> 3-Ketoglutaryl-[acp] methyl ester + CO2 + Acyl-carrier protein (R10115, EC 2.3.1.179). Catalysed by 3-oxoacyl-[acyl-carrier-protein] synthase II: OXSM (133240083).
  Glutaryl-[acp] methyl ester => 3-Ketopimeloyl-[acp] methyl ester. Glutaryl-[acp] methyl ester + Malonyl-[acyl-carrier protein] <=> 3-Ketopimeloyl-[acp] methyl ester + CO2 + Acyl-carrier protein (R10119, EC 2.3.1.179). Catalysed by 3-oxoacyl-[acyl-carrier-protein] synthase II: OXSM.
  FMN => FAD. ATP + FMN <=> Diphosphate + FAD (R00161, EC 2.7.7.2). Catalysed by FAD synthetase: FLAD1 (133239971).
  Cob(II)yrinate a,c diamide => Adenosyl cobyrinate a,c diamide. 2 ATP + 2 Cob(II)yrinate a,c diamide + [Reduced NADPH---hemoprotein reductase] <=> 2 Triphosphate + 2 Adenosyl cobyrinate a,c diamide + [Oxidized NADPH---hemoprotein reductase] (R12184, EC 2.5.1.17). Catalysed by cob(I)alamin adenosyltransferase: MMAB (133228978).
  L-Tryptophan => L-Formylkynurenine. L-Tryptophan + Oxygen <=> L-Formylkynurenine (R00678, EC 1.13.11.52). Catalysed by indoleamine 2,3-dioxygenase: IDO1 (133240027), IDO2 (133240028).
  Nicotinate D-ribonucleotide => Deamino-NAD+. ATP + Nicotinate D-ribonucleotide <=> Diphosphate + Deamino-NAD+ (R03005, EC 2.7.7.1, 2.7.7.18). Catalysed by nicotinamide mononucleotide adenylyltransferase: NMNAT1 (133227811), NMNAT2 (133228083).
  Deamino-NAD+ => NAD+. ATP + Deamino-NAD+ + L-Glutamine + H2O <=> AMP + Diphosphate + NAD+ + L-Glutamate (R00257, EC 6.3.5.1). Catalysed by NAD+ synthase (glutamine-hydrolysing): NADSYN1 (133241594).
  D-Mannose 6-phosphate <=> D-Mannose 1-phosphate (R01818, EC 5.4.2.8). Catalysed by phosphomannomutase: PMM2 (133238219), 133241749, PMM1 (133248450).
  Glycine => 5-Aminolevulinate. Succinyl-CoA + Glycine <=> 5-Aminolevulinate + CoA + CO2 (R00830, EC 2.3.1.37). Catalysed by 5-aminolevulinate synthase: ALAS1 (133235354), ALAS2 (133243393).
  Dihydrofolate <=> Tetrahydrofolate. Tetrahydrofolate + NAD+ <=> Dihydrofolate + NADH + H+ (R00936, EC 1.5.1.3). Catalysed by dihydrofolate reductase: DHFR (133251627).
  Dihydrofolate <=> Tetrahydrofolate. Tetrahydrofolate + NADP+ <=> Dihydrofolate + NADPH + H+ (R00939, EC 1.5.1.3). Catalysed by dihydrofolate reductase: DHFR.
  2-Oxo-3-hydroxy-4-phosphobutanoate <=> O-Phospho-4-hydroxy-L-threonine. O-Phospho-4-hydroxy-L-threonine + 2-Oxoglutarate <=> 2-Oxo-3-hydroxy-4-phosphobutanoate + L-Glutamate (R05085, EC 2.6.1.52). Catalysed by phosphoserine aminotransferase: PSAT1 (133252730).
  Pyridoxine phosphate => Pyridoxal phosphate. Pyridoxine phosphate + Oxygen <=> Hydrogen peroxide + Pyridoxal phosphate (R00278, EC 1.4.3.5). Catalysed by pyridoxamine 5'-phosphate oxidase: PNPO (133232298).
  (R)-4'-Phosphopantothenoyl-L-cysteine => Pantetheine 4'-phosphate. (R)-4'-Phosphopantothenoyl-L-cysteine <=> Pantetheine 4'-phosphate + CO2 (R03269, EC 4.1.1.36). Catalysed by phosphopantothenoylcysteine decarboxylase: PPCDC (133234363).
  Thiamine => Thiamin diphosphate. ATP + Thiamine <=> AMP + Thiamin diphosphate (R00619, EC 2.7.6.2). Catalysed by thiamine pyrophosphokinase: TPK1 (133246594).
  L-Glutamine => Carbamoyl phosphate. 2 ATP + L-Glutamine + HCO3- + H2O <=> 2 ADP + Orthophosphate + L-Glutamate + Carbamoyl phosphate (R00575, EC 6.3.5.5). Catalysed by carbamoyl-phosphate synthase / aspartate carbamoyltransferase / dihydroorotase: CAD (133257288).
  Carbamoyl phosphate => N-Carbamoyl-L-aspartate. Carbamoyl phosphate + L-Aspartate <=> Orthophosphate + N-Carbamoyl-L-aspartate (R01397, EC 2.1.3.2). Catalysed by carbamoyl-phosphate synthase / aspartate carbamoyltransferase / dihydroorotase: CAD.
  N-Carbamoyl-L-aspartate => (S)-Dihydroorotate. (S)-Dihydroorotate + H2O <=> N-Carbamoyl-L-aspartate (R01993, EC 3.5.2.3). Catalysed by carbamoyl-phosphate synthase / aspartate carbamoyltransferase / dihydroorotase: CAD.
  Orotate + 5-Phospho-alpha-D-ribose 1-diphosphate => Orotidine 5'-phosphate. Orotidine 5'-phosphate + Diphosphate <=> Orotate + 5-Phospho-alpha-D-ribose 1-diphosphate (R01870, EC 2.4.2.10). Catalysed by uridine monophosphate synthetase: UMPS (133243949).
  Orotidine 5'-phosphate => UMP. Orotidine 5'-phosphate <=> UMP + CO2 (R00965, EC 4.1.1.23). Catalysed by uridine monophosphate synthetase: UMPS.
  Pantothenate => D-4'-Phosphopantothenate. ATP + Pantothenate <=> ADP + D-4'-Phosphopantothenate (R03018, EC 2.7.1.33). Catalysed by type II pantothenate kinase: PANK3 (133233395), PANK1 (133239157), PANK2 (133259320).
  3-Aminopropanal => beta-Alanine. 3-Aminopropanal + NAD+ + H2O <=> beta-Alanine + NADH + H+ (R00904, EC 1.2.1.3). Catalysed by aldehyde dehydrogenase (NAD+): ALDH3A2 (133232145).
  10-Formyltetrahydrofolate => Tetrahydrofolate. Tetrahydrofolate + Formate + ATP <=> ADP + Orthophosphate + 10-Formyltetrahydrofolate (R00943, EC 6.3.4.3). Catalysed by monofunctional C1-tetrahydrofolate synthase, mitochondrial: MTHFD1L (133254182).
  Octanoyl-[acp] => [Glycine cleavage system H]-N6-octanoyl-L-lysine. Octanoyl-[acp] + Glycine cleavage system H <=> [Glycine cleavage system H]-N6-octanoyl-L-lysine + Acyl-carrier protein (R12428, EC 2.3.1.181). Catalysed by lipoyl(octanoyl) transferase 2: LIPT2 (133226841).
  Phylloquinol => Vitamin K1 epoxide. Gla protein + Vitamin K1 epoxide + H2O <=> Gla protein precursor + Phylloquinol + CO2 + Oxygen (R05144, EC 4.1.1.90). Catalysed by vitamin K-dependent gamma-carboxylase: GGCX (133257144).
  Vitamin K1 epoxide => Phylloquinone. Phylloquinone + Oxidized dithiothreitol + H2O <=> Vitamin K1 epoxide + Dithiothreitol (R03511, EC 1.17.4.4). Catalysed by vitamin-K-epoxide reductase (warfarin-sensitive): VKORC1 (133238525).
  Phylloquinone => Phylloquinol. Phylloquinone + NADH + H+ <=> Phylloquinol + NAD+ (R03816, EC 1.6.5.2). Catalysed by NAD(P)H dehydrogenase (quinone): NQO1 (133230375).
  Heme => Heme O. Heme + H2O + trans,trans-Farnesyl diphosphate <=> Heme O + Diphosphate (R07411, EC 2.5.1.141). Catalysed by heme o synthase: 133232122.
  6-Pyruvoyltetrahydropterin => Tetrahydrobiopterin. Tetrahydrobiopterin + 2 NADP+ <=> 6-Pyruvoyltetrahydropterin + 2 NADPH + 2 H+ (R08208, EC 1.1.1.153). Catalysed by sepiapterin reductase: SPR (133256834).
  Menaquinol => 2,3-Epoxymenaquinone. 2,3-Epoxymenaquinone + Gla protein + H2O <=> Menaquinol + Gla protein precursor + CO2 + Oxygen (R09991, EC 4.1.1.90). Catalysed by vitamin K-dependent gamma-carboxylase: GGCX.
  2,3-Epoxymenaquinone => Menaquinone. 2,3-Epoxymenaquinone + Dithiothreitol <=> Menaquinone + Oxidized dithiothreitol + H2O (R09992, EC 1.17.4.4). Catalysed by vitamin-K-epoxide reductase (warfarin-sensitive): VKORC1.
  Menaquinone => Menaquinol. Menaquinone + H+ + NADH <=> Menaquinol + NAD+ (R02964, EC 1.6.5.2). Catalysed by NAD(P)H dehydrogenase (quinone): NQO1.
  NAD+ => NADP+. ATP + NAD+ <=> ADP + NADP+ (R00104, EC 2.7.1.23). Catalysed by NAD+ kinase: NADK (133227931), NADK2 (133233674).
  Dihydrofolate <=> Folate. Dihydrofolate + NAD+ <=> Folate + NADH + H+ (R02235, EC 1.5.1.3). Catalysed by dihydrofolate reductase: DHFR.
  Folate => Tetrahydrofolate. Tetrahydrofolate + 2 NAD+ <=> Folate + 2 NADH + 2 H+ (R00937, EC 1.5.1.3). Catalysed by dihydrofolate reductase: DHFR.
  Folate => Tetrahydrofolate. Tetrahydrofolate + 2 NADP+ <=> Folate + 2 NADPH + 2 H+ (R00940, EC 1.5.1.3). Catalysed by dihydrofolate reductase: DHFR.
  Dihydrofolate <=> Folate. Dihydrofolate + NADP+ <=> Folate + NADPH + H+ (R02236, EC 1.5.1.3). Catalysed by dihydrofolate reductase: DHFR.
  Enzyme N6-(dihydrolipoyl)lysine <=> Enzyme N6-(lipoyl)lysine. Enzyme N6-(dihydrolipoyl)lysine + NAD+ <=> Enzyme N6-(lipoyl)lysine + NADH + H+ (R07618, EC 1.8.1.4). Catalysed by dihydrolipoyl dehydrogenase: DLD (133246063).
  beta-Carotene => Retinal. beta-Carotene + Oxygen <=> 2 Retinal (R00032, EC 1.13.11.63). Catalysed by beta-carotene 15,15'-dioxygenase: BCO1 (133230004).
  Pyridoxal <=> Pyridoxal phosphate. Pyridoxal phosphate + H2O <=> Pyridoxal + Orthophosphate (R00173, EC 3.1.3.74). Catalysed by pyridoxal phosphatase: PDXP (133248360); pyridoxal phosphate phosphatase PHOSPHO2: PHOSPHO2 (133259005).
  L-Methionine => S-Adenosyl-L-methionine. Orthophosphate + Diphosphate + S-Adenosyl-L-methionine <=> ATP + L-Methionine + H2O (R00177, EC 2.5.1.6). Catalysed by S-adenosylmethionine synthetase: MAT1A (133240520), MAT2B (133251609), MAT2A (133257146).
  Nicotinate => Nicotinate D-ribonucleotide. Nicotinate D-ribonucleotide + Diphosphate + ADP + Orthophosphate <=> Nicotinate + 5-Phospho-alpha-D-ribose 1-diphosphate + ATP + H2O + H+ (R01724, EC 6.3.4.21). Catalysed by nicotinate phosphoribosyltransferase: NAPRT (133260104).
  Cob(I)alamin => Cobamide coenzyme. ATP + Cob(I)alamin <=> Triphosphate + Cobamide coenzyme (R01492, EC 2.5.1.17). Catalysed by cob(I)alamin adenosyltransferase: MMAB.
  Pyridoxine <=> Pyridoxine phosphate. Pyridoxine + Orthophosphate <=> Pyridoxine phosphate + H2O (R01911, EC 3.1.3.74). Catalysed by pyridoxal phosphatase: PDXP; pyridoxal phosphate phosphatase PHOSPHO2: PHOSPHO2.
  L-Cysteine => [Enzyme]-S-sulfanylcysteine. [Enzyme]-cysteine + L-Cysteine <=> [Enzyme]-S-sulfanylcysteine + L-Alanine (R07460, EC 2.8.1.7). Catalysed by cysteine desulfurase: NFS1 (133259658).
  7,8-Dihydrobiopterin => Tetrahydrobiopterin. Tetrahydrobiopterin + NADP+ <=> 7,8-Dihydrobiopterin + NADPH + H+ (R11765, EC 1.5.1.3). Catalysed by dihydrofolate reductase: DHFR.
  THF-polyglutamate => Tetrahydrofolate. THF-polyglutamate + (n-1) H2O <=> Tetrahydrofolate + (n-1) L-Glutamate (R04242, EC 3.4.19.9). Catalysed by gamma-glutamyl hydrolase: GGH (133260470).

Modules complete in this genome
  Ubiquinone biosynthesis, eukaryotes, 4-hydroxybenzoate + polyprenyl-PP => ubiquinone (M00128)
  Adenine ribonucleotide biosynthesis, IMP => ADP,ATP (M00049)
  Pyrimidine ribonucleotide biosynthesis, UMP => UDP/UTP,CDP/CTP (M00052)
  Glutathione biosynthesis, glutamate => glutathione (M00118)
  Lipoic acid biosynthesis, eukaryotes, octanoyl-ACP => dihydrolipoyl-H (M00882)
  Lipoic acid biosynthesis, animals and bacteria, octanoyl-ACP => dihydrolipoyl-H => dihydrolipoyl-E2 (M00883)
